Microbial metabolism in diverse environments - Fervidobacterium pennivorans
KEGG pathway fpe01120
Organism: Fervidobacterium pennivorans (Prokaryotes > Bacteria > Thermotogota > Fervidobacterium)
Projected from a reference pathway through KEGG orthologs, so not all of it need apply to this organism.
Class: Pathway map

## Pentose phosphate pathway, non-oxidative phase, fructose-6P => ribose-5P (module M00007, complete in this genome)
1. D-Fructose 6-phosphate + D-Glyceraldehyde 3-phosphate <=> D-Erythrose 4-phosphate + D-Xylulose 5-phosphate (R01067, EC 2.2.1.1). Catalysed by transketolase: Ferpe_1232, Ferpe_1960.
2. D-Erythrose 4-phosphate + D-Fructose 6-phosphate <=> Sedoheptulose 7-phosphate + D-Glyceraldehyde 3-phosphate. Sedoheptulose 7-phosphate + D-Glyceraldehyde 3-phosphate <=> D-Erythrose 4-phosphate + D-Fructose 6-phosphate (R08575, EC 2.2.1.2). Catalysed by transaldolase: Ferpe_1889.
3. Sedoheptulose 7-phosphate + D-Glyceraldehyde 3-phosphate <=> D-Ribose 5-phosphate + D-Xylulose 5-phosphate (R01641, EC 2.2.1.1). Catalysed by transketolase: Ferpe_1232, Ferpe_1960.
4. D-Xylulose 5-phosphate <=> D-Ribulose 5-phosphate. D-Ribulose 5-phosphate <=> D-Xylulose 5-phosphate (R01529, EC 5.1.3.1). Catalysed by ribulose-phosphate 3-epimerase: Ferpe_1095.
5. D-Ribulose 5-phosphate <=> D-Ribose 5-phosphate. D-Ribose 5-phosphate <=> D-Ribulose 5-phosphate (R01056, EC 5.3.1.6). Catalysed by ribose 5-phosphate isomerase B: Ferpe_1229.

## Phosphate acetyltransferase-acetate kinase pathway, acetyl-CoA => acetate (module M00579, complete in this genome)
1. Acetyl-CoA <=> Acetyl phosphate. Acetyl-CoA + Orthophosphate <=> CoA + Acetyl phosphate (R00230, EC 2.3.1.8). Catalysed by putative phosphotransacetylase: Ferpe_1605.
2. Acetyl phosphate <=> Acetate. ATP + Acetate <=> ADP + Acetyl phosphate (R00315, EC 2.7.2.1). Catalysed by acetate kinase: Ferpe_0490.

## Reductive pentose phosphate cycle (Calvin cycle) (module M00165, partly present)
1. CO2 + D-Ribulose 1,5-bisphosphate <=> 3-Phospho-D-glycerate. Reaction R00024. No gene is listed for this step.
2. 3-Phospho-D-glycerate <=> 3-Phospho-D-glyceroyl phosphate. ATP + 3-Phospho-D-glycerate <=> ADP + 3-Phospho-D-glyceroyl phosphate (R01512, EC 2.7.2.3). Catalysed by phosphoglycerate kinase: Ferpe_0276.
3. 3-Phospho-D-glyceroyl phosphate <=> D-Glyceraldehyde 3-phosphate. D-Glyceraldehyde 3-phosphate + Orthophosphate + NAD+ <=> 3-Phospho-D-glyceroyl phosphate + NADH + H+ (R01061, EC 1.2.1.12). Catalysed by glyceraldehyde 3-phosphate dehydrogenase (phosphorylating): Ferpe_0274.
4. D-Glyceraldehyde 3-phosphate <=> Glycerone phosphate (R01015, EC 5.3.1.1). Catalysed by triosephosphate isomerase (TIM): Ferpe_0277.
5. D-Glyceraldehyde 3-phosphate + Glycerone phosphate <=> D-Fructose 1,6-bisphosphate. D-Fructose 1,6-bisphosphate <=> Glycerone phosphate + D-Glyceraldehyde 3-phosphate (R01068, EC 4.1.2.13). Catalysed by fructose-bisphosphate aldolase, class II: Ferpe_0489.
6. D-Fructose 1,6-bisphosphate <=> D-Fructose 6-phosphate. D-Fructose 1,6-bisphosphate + H2O <=> D-Fructose 6-phosphate + Orthophosphate (R00762, EC 3.1.3.11). Catalysed by fructose-1,6-bisphosphatase II: Ferpe_1596.
7. D-Fructose 6-phosphate + D-Glyceraldehyde 3-phosphate <=> D-Erythrose 4-phosphate + D-Xylulose 5-phosphate. Reaction R01067 (Ferpe_1232, Ferpe_1960), as in step 1 of module M00007.
8. D-Erythrose 4-phosphate + Glycerone phosphate <=> Sedoheptulose 1,7-bisphosphate. Sedoheptulose 1,7-bisphosphate <=> Glycerone phosphate + D-Erythrose 4-phosphate (R01829, EC 4.1.2.13). Catalysed by fructose-bisphosphate aldolase, class II: Ferpe_0489.
9. From the product of step 7: D-Erythrose 4-phosphate + D-Fructose 6-phosphate <=> Sedoheptulose 7-phosphate + D-Glyceraldehyde 3-phosphate. Reaction R08575 (Ferpe_1889), as in step 2 of module M00007.
10. From the product of step 8: Sedoheptulose 1,7-bisphosphate <=> Sedoheptulose 7-phosphate. Reaction R01845. No gene is listed for this step.
11. Sedoheptulose 7-phosphate + D-Glyceraldehyde 3-phosphate <=> D-Ribose 5-phosphate + D-Xylulose 5-phosphate. Reaction R01641 (Ferpe_1232, Ferpe_1960), as in step 3 of module M00007.
12. D-Ribose 5-phosphate <=> D-Ribulose 5-phosphate. Reaction R01056 (Ferpe_1229), as in step 5 of module M00007.
13. From the product of step 11: D-Xylulose 5-phosphate <=> D-Ribulose 5-phosphate. Reaction R01529 (Ferpe_1095), as in step 4 of module M00007.
14. D-Ribulose 5-phosphate <=> D-Ribulose 1,5-bisphosphate. Reaction R01523. No gene is listed for this step.

## Pentose phosphate pathway (Pentose phosphate cycle) (module M00004, partly present)
1. beta-D-Glucose 6-phosphate <=> D-Glucono-1,5-lactone 6-phosphate. Reaction R02736 or R10907. No gene is listed for this step.
2. D-Glucono-1,5-lactone 6-phosphate <=> 6-Phospho-D-gluconate. Reaction R02035. No gene is listed for this step.
3. 6-Phospho-D-gluconate <=> D-Ribulose 5-phosphate. 6-Phospho-D-gluconate + NADP+ <=> D-Ribulose 5-phosphate + CO2 + NADPH + H+ (R01528, EC 1.1.1.44). Catalysed by 6-phosphogluconate dehydrogenase: Ferpe_0141. Alternatively: 6-Phospho-D-gluconate + NAD+ <=> D-Ribulose 5-phosphate + CO2 + NADH + H+ (R10221, EC 1.1.1.343). Catalysed by 6-phosphogluconate dehydrogenase: Ferpe_0141.
4. D-Ribulose 5-phosphate <=> D-Xylulose 5-phosphate. Reaction R01529 (Ferpe_1095), as in step 4 of module M00007.
5. From the product of step 3: D-Ribulose 5-phosphate <=> D-Ribose 5-phosphate. Reaction R01056 (Ferpe_1229), as in step 5 of module M00007.
6. D-Ribose 5-phosphate + D-Xylulose 5-phosphate <=> Sedoheptulose 7-phosphate + D-Glyceraldehyde 3-phosphate. Reaction R01641 (Ferpe_1232, Ferpe_1960), as in step 3 of module M00007.
7. Sedoheptulose 7-phosphate + D-Glyceraldehyde 3-phosphate <=> D-Erythrose 4-phosphate + D-Fructose 6-phosphate. Reaction R08575 (Ferpe_1889), as in step 2 of module M00007.
8. D-Erythrose 4-phosphate + D-Xylulose 5-phosphate <=> D-Fructose 6-phosphate + D-Glyceraldehyde 3-phosphate. Reaction R01067 (Ferpe_1232, Ferpe_1960), as in step 1 of module M00007.
9. D-Fructose 6-phosphate <=> alpha-D-Glucose 6-phosphate. alpha-D-Glucose 6-phosphate <=> D-Fructose 6-phosphate (R13199, EC 5.3.1.9). Catalysed by glucose-6-phosphate isomerase: Ferpe_1509.
10. alpha-D-Glucose 6-phosphate <=> beta-D-Glucose 6-phosphate (R02739, EC 5.3.1.9). Catalysed by glucose-6-phosphate isomerase: Ferpe_1509.

## Incomplete reductive citrate cycle, acetyl-CoA => oxoglutarate (module M00620, partly present)
1. Acetyl-CoA <=> Pyruvate. 2 Reduced ferredoxin + Acetyl-CoA + CO2 + 2 H+ <=> 2 Oxidized ferredoxin + Pyruvate + CoA (R01196, EC 1.2.7.1, 1.2.7.11). Catalysed by pyruvate ferredoxin oxidoreductase alpha subunit: Ferpe_1201; pyruvate ferredoxin oxidoreductase beta subunit: Ferpe_1200; pyruvate ferredoxin oxidoreductase delta subunit: Ferpe_1202; pyruvate ferredoxin oxidoreductase gamma subunit: Ferpe_1203; 2-oxoglutarate/2-oxoacid ferredoxin oxidoreductase subunit alpha: Ferpe_0301, Ferpe_0349, Ferpe_1631; 2-oxoglutarate/2-oxoacid ferredoxin oxidoreductase subunit beta: Ferpe_0300, Ferpe_0350, Ferpe_1137.
2. Pyruvate <=> Oxaloacetate. Reaction R00344. No gene is listed for this step.
3. Oxaloacetate <=> (S)-Malate. Reaction R00342. No gene is listed for this step.
4. (S)-Malate <=> Fumarate. (S)-Malate <=> Fumarate + H2O (R01082, EC 4.2.1.2). Catalysed by fumarate hydratase subunit alpha: Ferpe_0624; fumarate hydratase subunit beta: Ferpe_0623.
5. Fumarate <=> Succinate. Reaction R10660. No gene is listed for this step.
6. Succinate <=> Succinyl-CoA. ATP + Succinate + CoA <=> ADP + Orthophosphate + Succinyl-CoA (R00405, EC 6.2.1.5). Catalysed by succinyl-CoA synthetase alpha subunit: Ferpe_0306; succinyl-CoA synthetase beta subunit: Ferpe_0305.
7. Succinyl-CoA <=> 2-Oxoglutarate. 2 Reduced ferredoxin + Succinyl-CoA + CO2 + 2 H+ <=> 2 Oxidized ferredoxin + 2-Oxoglutarate + CoA (R01197, EC 1.2.7.11, 1.2.7.3). Catalysed by 2-oxoglutarate/2-oxoacid ferredoxin oxidoreductase subunit alpha: Ferpe_0301, Ferpe_0349, Ferpe_1631; 2-oxoglutarate/2-oxoacid ferredoxin oxidoreductase subunit beta: Ferpe_0300, Ferpe_0350, Ferpe_1137; 2-oxoglutarate ferredoxin oxidoreductase subunit delta: Ferpe_0348, Ferpe_1632; 2-oxoglutarate ferredoxin oxidoreductase subunit gamma: Ferpe_0351, Ferpe_1136.

## Further reactions
* (S)-Methylmalonyl-CoA <=> (R)-Methylmalonyl-CoA. (R)-Methylmalonyl-CoA <=> (S)-Methylmalonyl-CoA (R02765, EC 5.1.99.1). Catalysed by methylmalonyl-CoA/ethylmalonyl-CoA epimerase: Ferpe_1627.
* (R)-Methylmalonyl-CoA <=> Succinyl-CoA (R00833, EC 5.4.99.2). Catalysed by methylmalonyl-CoA mutase, N-terminal domain: Ferpe_2025; methylmalonyl-CoA mutase, C-terminal domain: Ferpe_1615.
* Acetoacetyl-CoA <=> Acetyl-CoA. 2 Acetyl-CoA <=> CoA + Acetoacetyl-CoA (R00238, EC 2.3.1.9). Catalysed by acetyl-CoA C-acetyltransferase: Ferpe_0219.
* Pyruvate <=> Phosphoenolpyruvate. ATP + Pyruvate + Orthophosphate <=> AMP + Phosphoenolpyruvate + Diphosphate (R00206, EC 2.7.9.1). Catalysed by pyruvate, orthophosphate dikinase: Ferpe_0884.
* (R)-3-Hydroxybutanoyl-CoA <=> Crotonoyl-CoA. (R)-3-Hydroxybutanoyl-CoA <=> Crotonoyl-CoA + H2O (R03027, EC 4.2.1.55). Catalysed by 3-hydroxybutyryl-CoA dehydratase: Ferpe_0542.
* (2S)-Ethylmalonyl-CoA <=> (2R)-Ethylmalonyl-CoA (R09979, EC 5.1.99.1). Catalysed by methylmalonyl-CoA/ethylmalonyl-CoA epimerase: Ferpe_1627.
* 2-Oxoglutarate <=> L-Glutamate. L-Glutamate + NADP+ + H2O <=> 2-Oxoglutarate + Ammonia + NADPH + H+ (R00248, EC 1.4.1.13, 1.4.1.3). Catalysed by glutamate dehydrogenase (NAD(P)+): Ferpe_1357; glutamate synthase (NADPH) small chain: Ferpe_2010.
* Glycine <=> L-Serine. 5,10-Methylenetetrahydrofolate + Glycine + H2O <=> Tetrahydrofolate + L-Serine (R00945, EC 2.1.2.1). Catalysed by glycine hydroxymethyltransferase: Ferpe_0323.
* Hydroxypyruvate <=> D-Glycerate. D-Glycerate + NAD+ <=> Hydroxypyruvate + NADH + H+ (R01388, EC 1.1.1.26). Catalysed by glyoxylate reductase: Ferpe_0663.
* D-Glycerate <=> 2-Phospho-D-glycerate. D-Glycerate + ATP <=> 2-Phospho-D-glycerate + ADP (R08572, EC 2.7.1.165). Catalysed by glycerate 2-kinase: Ferpe_1487.
* 2-Phospho-D-glycerate <=> Phosphoenolpyruvate. 2-Phospho-D-glycerate <=> Phosphoenolpyruvate + H2O (R00658, EC 4.2.1.11). Catalysed by enolase 1/2/3: Ferpe_1925.
* Formate + Tetrahydrofolate <=> 10-Formyltetrahydrofolate. Tetrahydrofolate + Formate + ATP <=> ADP + Orthophosphate + 10-Formyltetrahydrofolate (R00943, EC 6.3.4.3). Catalysed by formate--tetrahydrofolate ligase: Ferpe_1358.
* 10-Formyltetrahydrofolate <=> 5,10-Methenyltetrahydrofolate. 5,10-Methenyltetrahydrofolate + H2O <=> 10-Formyltetrahydrofolate + H+ (R01655, EC 3.5.4.9). Catalysed by methylenetetrahydrofolate dehydrogenase (NADP+) / methenyltetrahydrofolate cyclohydrolase: Ferpe_1760.
* 5,10-Methenyltetrahydrofolate <=> 5,10-Methylenetetrahydrofolate. 5,10-Methylenetetrahydrofolate + NADP+ <=> 5,10-Methenyltetrahydrofolate + NADPH (R01220, EC 1.5.1.5). Catalysed by methylenetetrahydrofolate dehydrogenase (NADP+) / methenyltetrahydrofolate cyclohydrolase: Ferpe_1760.
* 5,10-Methylenetetrahydrofolate <=> 5-Methyltetrahydrofolate. 5-Methyltetrahydrofolate + NAD+ <=> 5,10-Methylenetetrahydrofolate + NADH + H+ (R07168, EC 1.5.1.54). Catalysed by methylenetetrahydrofolate reductase (NADH): Ferpe_1662.
* (2R)-O-Phospho-3-sulfolactate <=> (2R)-3-Sulfolactate. (2R)-O-Phospho-3-sulfolactate + H2O <=> (2R)-3-Sulfolactate + Orthophosphate (R05789, EC 3.1.3.71). Catalysed by 2-phosphosulfolactate phosphatase: Ferpe_0526.
* L-Aspartate <=> 4-Phospho-L-aspartate. ATP + L-Aspartate <=> ADP + 4-Phospho-L-aspartate (R00480, EC 2.7.2.4). Catalysed by aspartate kinase: Ferpe_0314, Ferpe_1659.
* 4-Phospho-L-aspartate <=> L-Aspartate 4-semialdehyde. L-Aspartate 4-semialdehyde + Orthophosphate + NADP+ <=> 4-Phospho-L-aspartate + NADPH + H+ (R02291, EC 1.2.1.11). Catalysed by aspartate-semialdehyde dehydrogenase: Ferpe_0309.
* 2-Dehydro-3-deoxy-6-phospho-D-gluconate <=> Pyruvate + D-Glyceraldehyde 3-phosphate. 2-Dehydro-3-deoxy-6-phospho-D-gluconate <=> D-Glyceraldehyde 3-phosphate + Pyruvate (R05605, EC 4.1.2.14). Catalysed by 2-dehydro-3-deoxyphosphogluconate aldolase / (4S)-4-hydroxy-2-oxoglutarate aldolase: Ferpe_0136.
* D-Fructose 6-phosphate <=> D-Fructose 1,6-bisphosphate. ATP + D-Fructose 6-phosphate <=> ADP + D-Fructose 1,6-bisphosphate (R00756, EC 2.7.1.11). Catalysed by 6-phosphofructokinase 1: Ferpe_1975; 6-phosphofructokinase 2: Ferpe_1774; ATP-dependent phosphofructokinase / diphosphate-dependent phosphofructokinase: Ferpe_1452, Ferpe_1765.
* Oxaloacetate <=> Phosphoenolpyruvate. ATP + Oxaloacetate <=> ADP + Phosphoenolpyruvate + CO2 (R00341, EC 4.1.1.49). Catalysed by phosphoenolpyruvate carboxykinase (ATP): Ferpe_1804.
* Glycolate <=> Glyoxylate. Glycolate + NAD+ <=> Glyoxylate + NADH + H+ (R00717, EC 1.1.1.26). Catalysed by glyoxylate reductase: Ferpe_0663.
* Pyruvate <=> Phosphoenolpyruvate. ATP + Pyruvate <=> ADP + Phosphoenolpyruvate (R00200, EC 2.7.1.40). Catalysed by pyruvate kinase: Ferpe_1273.
* Pyruvate <=> Acetyl-CoA. Pyruvate + CoA + NAD+ <=> Acetyl-CoA + CO2 + NADH + H+ (R00209, EC 1.2.1.104). Catalysed by dihydrolipoyl dehydrogenase: Ferpe_0825.
* L-Glutamate <=> L-Glutamine. 2 L-Glutamate + NADP+ <=> L-Glutamine + 2-Oxoglutarate + NADPH + H+ (R00114, EC 1.4.1.13). Catalysed by glutamate synthase (NADPH) small chain: Ferpe_2010.
* L-Glutamate <=> 2-Oxoglutarate. L-Glutamate + NAD+ + H2O <=> 2-Oxoglutarate + Ammonia + NADH + H+ (R00243, EC 1.4.1.3). Catalysed by glutamate dehydrogenase (NAD(P)+): Ferpe_1357.
* 2-Oxoglutarate <=> Succinyl-CoA. 2-Oxoglutarate + CoA + NAD+ <=> Succinyl-CoA + CO2 + NADH + H+ (R08549, EC 1.2.1.105). Catalysed by dihydrolipoyl dehydrogenase: Ferpe_0825.
* L-Glutamate <=> L-Glutamyl-tRNA(Glu). tRNA(Glu) + L-Glutamate + ATP <=> L-Glutamyl-tRNA(Glu) + Diphosphate + AMP (R05578, EC 6.1.1.17). Catalysed by glutamyl-tRNA synthetase: Ferpe_0980.
* Glycerone phosphate <=> Methylglyoxal. Glycerone phosphate <=> Methylglyoxal + Orthophosphate (R01016, EC 4.2.3.3). Catalysed by methylglyoxal synthase: Ferpe_0086.
* D-Fructose 6-phosphate <=> D-Fructose 1,6-bisphosphate. Diphosphate + D-Fructose 6-phosphate <=> Orthophosphate + D-Fructose 1,6-bisphosphate (R00764, EC 2.7.1.90). Catalysed by ATP-dependent phosphofructokinase / diphosphate-dependent phosphofructokinase: Ferpe_1452, Ferpe_1765.
* D-Ribose 5-phosphate <=> 5-Phospho-alpha-D-ribose 1-diphosphate. ATP + D-Ribose 5-phosphate <=> AMP + 5-Phospho-alpha-D-ribose 1-diphosphate (R01049, EC 2.7.6.1). Catalysed by ribose-phosphate pyrophosphokinase: Ferpe_0880.
* Glutaconyl-1-CoA <=> Crotonoyl-CoA. Glutaconyl-1-CoA <=> Crotonoyl-CoA + CO2 (R03028, EC 1.3.8.6, 7.2.4.5). Catalysed by carboxybiotin decarboxylase: Ferpe_1633, Ferpe_1665; glutaconyl-CoA/methylmalonyl-CoA decarboxylase subunit gamma: Ferpe_1624; glutaconyl-CoA/methylmalonyl-CoA decarboxylase subunit delta: Ferpe_1625.
* L-Serine <=> O-Acetyl-L-serine. L-Serine + Acetyl-CoA <=> O-Acetyl-L-serine + CoA (R00586, EC 2.3.1.30). Catalysed by serine O-acetyltransferase: Ferpe_0517, Ferpe_0706.
* Hydrogen sulfide + O-Acetyl-L-serine <=> Acetate + L-Cysteine. O-Acetyl-L-serine + Hydrogen sulfide <=> L-Cysteine + Acetate (R00897, EC 2.5.1.47). Catalysed by cysteine synthase: Ferpe_0516, Ferpe_0707.
* L-Serine <=> 5,10-Methylenetetrahydromethanopterin. L-Serine + 5,6,7,8-Tetrahydromethanopterin <=> 5,10-Methylenetetrahydromethanopterin + Glycine + H2O (R09099, EC 2.1.2.1). Catalysed by glycine hydroxymethyltransferase: Ferpe_0323.
* 2-Phospho-D-glycerate <=> 3-Phospho-D-glycerate (R01518, EC 5.4.2.12). Catalysed by 2,3-bisphosphoglycerate-independent phosphoglycerate mutase: Ferpe_0940.
* alpha-D-Glucose 6-phosphate <=> beta-D-Fructose 6-phosphate (R02740, EC 5.3.1.9). Catalysed by glucose-6-phosphate isomerase: Ferpe_1509.
* D-Gluconic acid <=> 6-Phospho-D-gluconate. ATP + D-Gluconic acid <=> ADP + 6-Phospho-D-gluconate (R01737, EC 2.7.1.12). Catalysed by gluconokinase: Ferpe_0134, Ferpe_0137.
* L-Aspartate 4-semialdehyde <=> (2S,4S)-4-Hydroxy-2,3,4,5-tetrahydrodipicolinate. L-Aspartate 4-semialdehyde + Pyruvate <=> (2S,4S)-4-Hydroxy-2,3,4,5-tetrahydrodipicolinate + H2O (R10147, EC 4.3.3.7). Catalysed by 4-hydroxy-tetrahydrodipicolinate synthase: Ferpe_0311.
* Ammonia <=> L-Glutamine. ATP + L-Glutamate + Ammonia <=> ADP + Orthophosphate + L-Glutamine (R00253, EC 6.3.1.2). Catalysed by glutamine synthetase: Ferpe_0791, Ferpe_1870.
* Acrylic acid <=> Acrylamide. Acrylic acid + Ammonia <=> Acrylamide + H2O (R05551, EC 3.5.1.4). Catalysed by amidase: Ferpe_0150, Ferpe_0733.
* 3'-Phosphoadenylyl sulfate <=> Adenylyl sulfate. 3'-Phosphoadenylyl sulfate + H2O <=> Adenylyl sulfate + Orthophosphate (R00508, EC 3.1.3.7). Catalysed by bifunctional oligoribonuclease and PAP phosphatase NrnA: Ferpe_0786.
* Carbamoyl phosphate <=> Ammonia + CO2. ATP + Ammonia + HCO3- <=> ADP + Carbamoyl phosphate + H2O (R00150, EC 2.7.2.2). Catalysed by carbamate kinase: Ferpe_2062.
* O-Phospho-L-serine <=> L-Serine. O-Phospho-L-serine + H2O <=> L-Serine + Orthophosphate (R00582, EC 3.1.3.3). Catalysed by phosphoserine phosphatase: Ferpe_0167.
* D-Fructose 1-phosphate <=> Glycerone phosphate. D-Fructose 1-phosphate <=> Glycerone phosphate + D-Glyceraldehyde (R02568, EC 4.1.2.13). Catalysed by fructose-bisphosphate aldolase, class II: Ferpe_0489.
* alpha-D-Glucose <=> beta-D-Glucose (R01602, EC 5.1.3.3). Catalysed by aldose 1-epimerase: Ferpe_1907.
* beta-D-Glucose <=> beta-D-Glucose 6-phosphate. ATP + beta-D-Glucose <=> ADP + beta-D-Glucose 6-phosphate (R01600, EC 2.7.1.2). Catalysed by glucokinase: Ferpe_0326, Ferpe_1021.
* alpha-D-Glucose <=> alpha-D-Glucose 6-phosphate. ATP + alpha-D-Glucose <=> ADP + alpha-D-Glucose 6-phosphate (R01786, EC 2.7.1.2). Catalysed by glucokinase: Ferpe_0326, Ferpe_1021.
* D-Glucose 1-phosphate <=> alpha-D-Glucose 6-phosphate (R00959, EC 5.4.2.2). Catalysed by phosphoglucomutase: Ferpe_1295.
* Butanoyl-CoA <=> Crotonoyl-CoA. Butanoyl-CoA + FAD <=> FADH2 + Crotonoyl-CoA (R01175, EC 1.3.8.1). Catalysed by butyryl-CoA dehydrogenase: Ferpe_0708, Ferpe_1160.
* Benzoyl phosphate <=> Benzoate. Benzoyl phosphate + H2O <=> Benzoate + Orthophosphate (R01421, EC 3.6.1.7). Catalysed by acylphosphatase: Ferpe_1657.
* (S)-Lactate <=> Pyruvate. (S)-Lactate + NAD+ <=> Pyruvate + NADH + H+ (R00703, EC 1.1.1.27). Catalysed by L-lactate dehydrogenase: Ferpe_1424.
* N-Succinyl-LL-2,6-diaminoheptanedioate <=> LL-2,6-Diaminoheptanedioate. N-Succinyl-LL-2,6-diaminoheptanedioate + H2O <=> Succinate + LL-2,6-Diaminoheptanedioate (R02734, EC 3.5.1.18). Catalysed by succinyl-diaminopimelate desuccinylase: Ferpe_1227.
* LL-2,6-Diaminoheptanedioate <=> meso-2,6-Diaminoheptanedioate (R02735, EC 5.1.1.7). Catalysed by diaminopimelate epimerase: Ferpe_0310.
* meso-2,6-Diaminoheptanedioate <=> L-Lysine. meso-2,6-Diaminoheptanedioate <=> L-Lysine + CO2 (R00451, EC 4.1.1.20). Catalysed by diaminopimelate decarboxylase: Ferpe_0422.
* L-Fuculose 1-phosphate <=> (S)-Lactaldehyde + Glycerone phosphate. L-Fuculose 1-phosphate <=> Glycerone phosphate + (S)-Lactaldehyde (R02262, EC 4.1.2.17). Catalysed by L-fuculose-phosphate aldolase: Ferpe_0843.
* D-Allose 6-phosphate <=> D-Allulose 6-phosphate (R09030, EC 5.3.1.6). Catalysed by ribose 5-phosphate isomerase B: Ferpe_1229.
* 2,3,4,5-Tetrahydrodipicolinate <=> (2S,4S)-4-Hydroxy-2,3,4,5-tetrahydrodipicolinate. 2,3,4,5-Tetrahydrodipicolinate + NAD+ + H2O <=> (2S,4S)-4-Hydroxy-2,3,4,5-tetrahydrodipicolinate + NADH + H+ (R04198, EC 1.17.1.8). Catalysed by 4-hydroxy-tetrahydrodipicolinate reductase: Ferpe_0312.
* 2,3,4,5-Tetrahydrodipicolinate <=> (2S,4S)-4-Hydroxy-2,3,4,5-tetrahydrodipicolinate. 2,3,4,5-Tetrahydrodipicolinate + NADP+ + H2O <=> (2S,4S)-4-Hydroxy-2,3,4,5-tetrahydrodipicolinate + NADPH + H+ (R04199, EC 1.17.1.8). Catalysed by 4-hydroxy-tetrahydrodipicolinate reductase: Ferpe_0312.
* N-Succinyl-LL-2,6-diaminoheptanedioate <=> N-Succinyl-2-L-amino-6-oxoheptanedioate. N-Succinyl-LL-2,6-diaminoheptanedioate + 2-Oxoglutarate <=> N-Succinyl-2-L-amino-6-oxoheptanedioate + L-Glutamate (R04475, EC 2.6.1.17). Catalysed by acetylornithine/N-succinyldiaminopimelate aminotransferase: Ferpe_0315.
* 2-Phenylacetamide <=> Phenylacetic acid. 2-Phenylacetamide + H2O <=> Phenylacetic acid + Ammonia (R02540, EC 3.5.1.4). Catalysed by amidase: Ferpe_0150, Ferpe_0733.
* Benzamide <=> Benzoate. Benzamide + H2O <=> Benzoate + Ammonia (R05590, EC 3.5.1.4). Catalysed by amidase: Ferpe_0150, Ferpe_0733.
* 2,4-Diamino-6-nitrotoluene <=> 2,4-Diamino-6-hydroxylaminotoluene (R08034, EC 1.2.7.1). Catalysed by pyruvate ferredoxin oxidoreductase alpha subunit: Ferpe_1201; pyruvate ferredoxin oxidoreductase beta subunit: Ferpe_1200; pyruvate ferredoxin oxidoreductase delta subunit: Ferpe_1202; pyruvate ferredoxin oxidoreductase gamma subunit: Ferpe_1203.

## Modules complete in this genome
* Pentose phosphate pathway, non-oxidative phase, fructose-6P => ribose-5P (M00007)
* Phosphate acetyltransferase-acetate kinase pathway, acetyl-CoA => acetate (M00579)
